Lactobacillus aquaticus DSM 21051 (Tjmoutinho/Lactobacillus): Phenylalanine, tyrosine and tryptophan biosynthesis
Organism: Liquorilactobacillus aquaticus DSM 21051
14 reactions and 14 genes.
The model file names no subsystems; reactions are grouped by the subsystem or pathway that their identifiers have in BiGG, VMH, KEGG or MetaCyc, so a group may be only a fragment of its pathway.

reaction | equation | compartment | EC | gene rule | PMID
ATP:shikimate 3-phosphotransferase | ATP + Shikimate <=> ADP + H+ + 3-phosphoshikimate | cytosol | 2.7.1.71 | 1423725_._3_._peg_._292 | -
Shikimate:NADP+ 3-oxidoreductase | NADP + Shikimate <=> NADPH + H+ + 3-Dehydroshikimate | cytosol | 1.1.1.25, 1.1.1.282 | 1423725_._3_._peg_._2069 | -
5-O-(1-Carboxyvinyl)-3-phosphoshikimate phosphate-lyase (chorismate-forming) | 5-O--1-Carboxyvinyl-3-phosphoshikimate => Phosphate + Chorismate | cytosol | 4.2.3.5 | 1423725_._3_._peg_._288 | -
Chorismate pyruvate-lyase (amino-accepting) | L-Glutamine + Chorismate => Pyruvate + L-Glutamate + H+ + Anthranilate | cytosol | 4.1.3.27 | 1423725_._3_._peg_._1044 and 1423725_._3_._peg_._1045 | -
N-(5-Phospho-D-ribosyl)anthranilate:pyrophosphate phosphoribosyl-transferase | Anthranilate + PRPP => PPi + H+ + N-5-phosphoribosyl-anthranilate | cytosol | 2.4.2.18 | 1423725_._3_._peg_._1043 | -
N-(5-Phospho-beta-D-ribosyl)anthranilate ketol-isomerase | N-5-phosphoribosyl-anthranilate <=> 1-(2-carboxyphenylamino)-1-deoxyribulose 5-phosphate | cytosol | 5.3.1.24 | 1423725_._3_._peg_._1041 | -
1-(2-Carboxyphenylamino)-1-deoxy-D-ribulose-5-phosphate carboxy-lyase(cyclizing) | H+ + 1-(2-carboxyphenylamino)-1-deoxyribulose 5-phosphate => H2O + CO2 + Indoleglycerol phosphate | cytosol | 4.1.1.48 | 1423725_._3_._peg_._1042 | -
(1S,2R)-1-C-(indol-3-yl)glycerol 3-phosphate D-glyceraldehyde-3-phosphate-lyase | Indoleglycerol phosphate <=> Glyceraldehyde3-phosphate + indol | cytosol | 4.1.2.8, 4.2.1.20 | (1423725_._3_._peg_._1040 or 1423725_._3_._peg_._170) and 1423725_._3_._peg_._1039 | -
L-serine hydro-lyase (adding indole; L-tryptophan-forming) | L-Serine + indol => H2O + L-Tryptophan | cytosol | 4.2.1.122, 4.2.1.20 | (1423725_._3_._peg_._1040 or 1423725_._3_._peg_._170) and 1423725_._3_._peg_._1039 | -
chorismate pyruvate-lyase (amino-accepting; anthranilate-forming) | NH3 + Chorismate => H2O + Pyruvate + H+ + Anthranilate | cytosol | 4.1.3.27 | 1423725_._3_._peg_._1044 and 1423725_._3_._peg_._1045 | -
L-arogenate:2-oxoglutarate aminotransferase | Oxaloacetate + Pretyrosine <=> L-Aspartate + Prephenate | cytosol | 2.6.1.57, 2.6.1.78 | 1423725_._3_._peg_._1547 | -
Prephenate:NAD+ oxidoreductase(decarboxylating) | NAD + Prephenate => NADH + CO2 + p-hydroxyphenylpyruvate | cytosol | 1.3.1.12 | 1423725_._3_._peg_._291 | -
Prephenate:NADP+ oxidoreductase(decarboxylating) | NADP + Prephenate => NADPH + CO2 + p-hydroxyphenylpyruvate | cytosol | 1.3.1.13 | 1423725_._3_._peg_._291 | -
3-Dehydroquinate hydro-lyase | 5-Dehydroquinate => H2O + 3-Dehydroshikimate | cytosol | 4.2.1.10 | 1423725_._3_._peg_._1234 | -

Genes: 1423725_._3_._peg_._1040, 1423725_._3_._peg_._170, 1423725_._3_._peg_._1039, 1423725_._3_._peg_._292, 1423725_._3_._peg_._291, 1423725_._3_._peg_._1044, 1423725_._3_._peg_._1045, 1423725_._3_._peg_._2069, 1423725_._3_._peg_._288, 1423725_._3_._peg_._1547, 1423725_._3_._peg_._1041, 1423725_._3_._peg_._1043, 1423725_._3_._peg_._1234, 1423725_._3_._peg_._1042